Pathway: Biosynthesis of nucleotide sugars - Clostridium carboxidivorans
KEGG pathway cck01250
Organism: Clostridium carboxidivorans (Prokaryotes > Bacteria > Clostridia > Clostridium)
Genes are placed on KEGG's reference pathway by orthology. The organism may not use every step.
Class: Pathway map

## UDP-MurNAc biosynthesis, Fru-6P => UDP-MurNAc (module M00995, complete in this genome)
(1) D-Fructose 6-phosphate => D-Glucosamine 6-phosphate. L-Glutamine + D-Fructose 6-phosphate <=> L-Glutamate + D-Glucosamine 6-phosphate (R00768, EC 2.6.1.16). Catalysed by glutamine---fructose-6-phosphate transaminase (isomerizing): Ccar_19475.
(2) D-Glucosamine 6-phosphate => alpha-D-Glucosamine 1-phosphate. alpha-D-Glucosamine 1-phosphate <=> D-Glucosamine 6-phosphate (R02060, EC 5.4.2.10). Catalysed by phosphoglucosamine mutase: Ccar_19490.
(3) alpha-D-Glucosamine 1-phosphate => N-Acetyl-alpha-D-glucosamine 1-phosphate. Acetyl-CoA + alpha-D-Glucosamine 1-phosphate <=> CoA + N-Acetyl-alpha-D-glucosamine 1-phosphate (R05332, EC 2.3.1.157). Catalysed by bifunctional UDP-N-acetylglucosamine pyrophosphorylase / glucosamine-1-phosphate N-acetyltransferase: glmU (Ccar_20190).
(4) N-Acetyl-alpha-D-glucosamine 1-phosphate => UDP-N-acetyl-alpha-D-glucosamine. UTP + N-Acetyl-alpha-D-glucosamine 1-phosphate <=> Diphosphate + UDP-N-acetyl-alpha-D-glucosamine (R00416, EC 2.7.7.23). Catalysed by bifunctional UDP-N-acetylglucosamine pyrophosphorylase / glucosamine-1-phosphate N-acetyltransferase: glmU.
(5) UDP-N-acetyl-alpha-D-glucosamine => UDP-N-acetyl-3-(1-carboxyvinyl)-D-glucosamine. Phosphoenolpyruvate + UDP-N-acetyl-alpha-D-glucosamine <=> UDP-N-acetyl-3-(1-carboxyvinyl)-D-glucosamine + Orthophosphate (R00660, EC 2.5.1.7). Catalysed by UDP-N-acetylglucosamine 1-carboxyvinyltransferase: Ccar_20340, Ccar_21770.
(6) UDP-N-acetyl-3-(1-carboxyvinyl)-D-glucosamine => UDP-N-acetylmuramate. UDP-N-acetylmuramate + NAD+ <=> UDP-N-acetyl-3-(1-carboxyvinyl)-D-glucosamine + NADH + H+ (R03191, EC 1.3.1.98). Catalysed by UDP-N-acetylmuramate dehydrogenase: murB (Ccar_19240). Alternatively: UDP-N-acetylmuramate + NADP+ <=> UDP-N-acetyl-3-(1-carboxyvinyl)-D-glucosamine + NADPH + H+ (R03192, EC 1.3.1.98). Catalysed by UDP-N-acetylmuramate dehydrogenase: murB.

## dTDP-Qui3NAc biosynthesis, Glc-1P => dTDP-Qui3NAc (module M01024, complete in this genome)
(1) D-Glucose 1-phosphate => dTDP-glucose. dTTP + D-Glucose 1-phosphate <=> Diphosphate + dTDP-glucose (R02328, EC 2.7.7.24). Catalysed by glucose-1-phosphate thymidylyltransferase: Ccar_14175.
(2) dTDP-glucose => dTDP-4-oxo-6-deoxy-D-glucose. dTDP-glucose <=> dTDP-4-oxo-6-deoxy-D-glucose + H2O (R06513, EC 4.2.1.46). Catalysed by dTDP-glucose 4,6-dehydratase: Ccar_14180.
(3) dTDP-4-oxo-6-deoxy-D-glucose <=> dTDP-3-oxo-6-deoxy-D-glucose (R06424, EC 5.3.2.4). Catalysed by TDP-4-oxo-6-deoxy-alpha-D-glucose-3,4-oxoisomerase: Ccar_14195.
(4) dTDP-3-oxo-6-deoxy-D-glucose => dTDP-3-amino-3,6-dideoxy-D-glucose. dTDP-3-oxo-6-deoxy-D-glucose + L-Glutamate <=> dTDP-3-amino-3,6-dideoxy-D-glucose + 2-Oxoglutarate (R06423, EC 2.6.1.89). Catalysed by dTDP-3-amino-3,6-dideoxy-alpha-D-glucopyranose transaminase: Ccar_14190.
(5) dTDP-3-amino-3,6-dideoxy-D-glucose => dTDP-3-acetamido-3,6-dideoxy-alpha-D-glucose. Acetyl-CoA + dTDP-3-amino-3,6-dideoxy-D-glucose <=> CoA + dTDP-3-acetamido-3,6-dideoxy-alpha-D-glucose (R12549, EC 2.3.1.-). Catalysed by dTDP-D-Quip3N acetylase: Ccar_14200.

## dTDP-L-Rha biosynthesis, Glc-1P => dTDP-L-Rha (module M00793, complete in this genome)
(1) D-Glucose 1-phosphate => dTDP-glucose. Reaction R02328 (Ccar_14175), as in step 1 of module M01024.
(2) dTDP-glucose => dTDP-4-oxo-6-deoxy-D-glucose. Reaction R06513 (Ccar_14180), as in step 2 of module M01024.
(3) dTDP-4-oxo-6-deoxy-D-glucose <=> dTDP-4-dehydro-beta-L-rhamnose (R06514, EC 5.1.3.13). Catalysed by dTDP-4-dehydrorhamnose 3,5-epimerase: Ccar_14165.
(4) dTDP-4-dehydro-beta-L-rhamnose => dTDP-L-rhamnose. dTDP-L-rhamnose + NADP+ <=> dTDP-4-dehydro-beta-L-rhamnose + NADPH + H+ (R02777, EC 1.1.1.133). Catalysed by dTDP-4-dehydrorhamnose reductase: Ccar_14170, Ccar_25080.

## UDP-Glc biosynthesis, Glc => UDP-Glc (module M00549, complete in this genome)
(1) alpha-D-Glucose => alpha-D-Glucose 6-phosphate. ATP + alpha-D-Glucose <=> ADP + alpha-D-Glucose 6-phosphate (R01786, EC 2.7.1.2). Catalysed by glucokinase: Ccar_24775.
(2) alpha-D-Glucose 6-phosphate => D-Glucose 1-phosphate. D-Glucose 1-phosphate <=> alpha-D-Glucose 6-phosphate (R00959, EC 5.4.2.2). Catalysed by phosphoglucomutase: Ccar_17295.
(3) D-Glucose 1-phosphate => UDP-glucose. UTP + D-Glucose 1-phosphate <=> Diphosphate + UDP-glucose (R00289, EC 2.7.7.9). Catalysed by UTP--glucose-1-phosphate uridylyltransferase: Ccar_17285, Ccar_23175.

## GDP-Man biosynthesis, Fru-6P => GDP-Man (module M01000, complete in this genome)
(1) D-Fructose 6-phosphate <=> D-Mannose 6-phosphate. D-Mannose 6-phosphate <=> D-Fructose 6-phosphate (R00772, EC 5.3.1.8). Catalysed by mannose-6-phosphate isomerase: Ccar_09780.
(2) D-Mannose 6-phosphate <=> D-Mannose 1-phosphate (R01818, EC 5.4.2.8). Catalysed by mannose-1-phosphate guanylyltransferase / phosphomannomutase: Ccar_23205.
(3) D-Mannose 1-phosphate => GDP-mannose. GTP + D-Mannose 1-phosphate <=> Diphosphate + GDP-mannose (R00885, EC 2.7.7.13). Catalysed by mannose-1-phosphate guanylyltransferase: Ccar_13050, Ccar_21495; mannose-1-phosphate guanylyltransferase / phosphomannomutase: Ccar_23205.

## UDP-GlcA/GalA biosynthesis, UDP-Glc => UDP-GlcA => UDP-GalA (module M00999, complete in this genome)
(1) UDP-glucose => UDP-glucuronate. UDP-glucose + H2O + 2 NAD+ <=> UDP-glucuronate + 2 NADH + 2 H+ (R00286, EC 1.1.1.22). Catalysed by UDPglucose 6-dehydrogenase: Ccar_14160.
(2) UDP-glucuronate <=> UDP-D-galacturonate (R01385, EC 5.1.3.6). Catalysed by UDP-glucuronate 4-epimerase: Ccar_14155.

## UDP-Galf biosynthesis, UDP-Glc => UDP-Galf (module M01004, complete in this genome)
(1) UDP-glucose <=> UDP-alpha-D-galactose (R00291, EC 5.1.3.2). Catalysed by UDP-glucose 4-epimerase: Ccar_08415.
(2) UDP-alpha-D-galactose <=> UDP-alpha-D-galactofuranose (R00505, EC 5.4.99.9). Catalysed by UDP-galactopyranose mutase: Ccar_02120.

## UDP-ManNAc3NAcA biosynthesis, UDP-GlcNAc => UDP-ManNAc3NAcA (module M01035, partly present)
(1) UDP-N-acetyl-alpha-D-glucosamine => UDP-N-acetyl-2-amino-2-deoxy-D-glucuronate. UDP-N-acetyl-alpha-D-glucosamine + 2 NAD+ + H2O <=> UDP-N-acetyl-2-amino-2-deoxy-D-glucuronate + 2 NADH + 2 H+ (R00421, EC 1.1.1.136). Catalysed by UDP-N-acetyl-D-glucosamine dehydrogenase: Ccar_17275.
(2) UDP-N-acetyl-2-amino-2-deoxy-D-glucuronate => UDP-2-acetamido-2-deoxy-alpha-D-ribo-hex-3-uluronate. UDP-N-acetyl-2-amino-2-deoxy-D-glucuronate + NAD+ <=> UDP-2-acetamido-2-deoxy-alpha-D-ribo-hex-3-uluronate + NADH + H+ (R10140, EC 1.1.1.335). Catalysed by UDP-N-acetyl-2-amino-2-deoxyglucuronate dehydrogenase: Ccar_17270.
(3) UDP-2-acetamido-2-deoxy-alpha-D-ribo-hex-3-uluronate => UDP-2-acetamido-3-amino-2,3-dideoxy-alpha-D-glucuronate. Reaction R10141. No gene is listed for this step.
(4) UDP-2-acetamido-3-amino-2,3-dideoxy-alpha-D-glucuronate => UDP-2,3-diacetamido-2,3-dideoxy-alpha-D-glucuronate. Reaction R10100. No gene is listed for this step.
(5) UDP-2,3-diacetamido-2,3-dideoxy-alpha-D-glucuronate <=> UDP-2,3-diacetamido-2,3-dideoxy-alpha-D-mannuronate (R09600, EC 5.1.3.23). Catalysed by UDP-GlcNAc3NAcA epimerase: Ccar_17245.

## Further reactions
  UDP-N-acetyl-alpha-D-glucosamine <=> UDP-N-acetyl-D-mannosamine (R00420, EC 5.1.3.14). Catalysed by UDP-N-acetylglucosamine 2-epimerase (non-hydrolysing): Ccar_21715.
  D-Glucose 1-phosphate => ADP-glucose. ATP + D-Glucose 1-phosphate <=> Diphosphate + ADP-glucose (R00948, EC 2.7.7.27). Catalysed by glucose-1-phosphate adenylyltransferase: Ccar_01235, glgC (Ccar_01240).
  alpha-D-Glucose 6-phosphate <=> D-Fructose 6-phosphate (R13199, EC 5.3.1.9). Catalysed by glucose-6-phosphate isomerase: Ccar_18495.
  UDP-L-arabinose <=> UDP-L-arabinofuranose (R09009, EC 5.4.99.9). Catalysed by UDP-galactopyranose mutase: Ccar_02120.
  D-Fructose => D-Fructose 6-phosphate. ATP + D-Fructose <=> ADP + D-Fructose 6-phosphate (R00760, EC 2.7.1.4). Catalysed by fructokinase: Ccar_06600.

## Modules complete in this genome
  UDP-Glc biosynthesis, Glc => UDP-Glc (M00549)
  dTDP-L-Rha biosynthesis, Glc-1P => dTDP-L-Rha (M00793)
  UDP-GlcNAc biosynthesis, prokaryotes, Fru-6P => UDP-GlcNAc (M00909)
  UDP-MurNAc biosynthesis, Fru-6P => UDP-MurNAc (M00995)
  UDP-GlcA/GalA biosynthesis, UDP-Glc => UDP-GlcA => UDP-GalA (M00999)
  UDP-Galf biosynthesis, UDP-Glc => UDP-Galf (M01004)
  dTDP-Qui3NAc biosynthesis, Glc-1P => dTDP-Qui3NAc (M01024)
  GDP-Man biosynthesis, Fru-6P => GDP-Man (M01000)
